Exchange and demand reactions in Escherichia coli str. K-12 substr. MG1655
Subsystem of ijo1366_reduced (dmccloskey/SBaaS), a genome-scale metabolic model of Escherichia coli str. K-12 substr. MG1655. It holds 348 reactions.

Boundary reactions, cytoplasm, leaves the system: p-Cresol; 5'-deoxyribose; S-Adenosyl-4-methylthio-2-oxobutanoate; (2R,4S)-2-methyl-2,3,3,4-tetrahydroxytetrahydrofuran.

Boundary reactions, cytoplasm, closed by default: Aminoacetaldehyde; Oxamate.

Boundary reactions, extracellular, closed by default: (R)-Propane-1,2-diol; (S)-Propane-1,2-diol; 1,4-alpha-D-glucan; 1,5-Diaminopentane; 2',3'-Cyclic AMP; 2',3'-Cyclic CMP; 2',3'-Cyclic GMP; 2',3'-Cyclic UMP; 2,3-diaminopropionate; meso-2,6-Diaminoheptanedioate; 2-Dehydro-3-deoxy-D-gluconate; 3,4-Dihydroxyphenylacetaldehyde; 3'-AMP; 3'-cmp; 3'-GMP; 3-hydroxycinnamic acid; 3-Hydroxypropanoate; 3-(3-hydroxy-phenyl)propionate; 3'-UMP; 4-Aminobutanoate; 4-Hydroxyphenylacetaldehyde; 5-Dehydro-D-gluconate; L-alanine-D-glutamate; L-alanine-D-glutamate-meso-2,6-diaminoheptanedioate; L-alanine-D-glutamate-meso-2,6-diaminoheptanedioate-D-alanine; L-alanine-L-glutamate; Acetoacetate; Acetaldehyde; N-Acetyl-D-galactosamine; N-Acetyl-D-galactosamine 1-phosphate; N-Acetyl-D-glucosamine; N-Acetyl-D-glucosamine 1-phosphate; N-Acetyl-D-mannosamine; N-Acetylmuramate; N-Acetylneuraminate; 4-Amino-4-deoxy-L-arabinose modified core oligosaccharide lipid A; O-Acetyl-L-serine; Adenine; Adenosine; Adenosylcobalamin; silver; Agmatine; 2-Oxoglutarate; beta-Alanine; D-Alanine; L-Alanine; D-Alanyl-D-alanine; D-Allose; Allantoin; AMP; N-Acetyl-D-glucosamine(anhydrous)N-Acetylmuramic acid; L-Arabinose; Arbutin; aerobactin minus Fe3; Aerobactin; L-Arginine; L-Ascorbate; L-Asparagine; arsenite; L-Aspartate; Biotin; Butyrate (n-C4:0); butanesulfonate; Calcium; Cobinamide; Cob(I)alamin; Cadmium; Cys-Gly; Choline; N,N'-diacetylchitobiose; Citrate; Chloride; Chloramphenicol; CMP; Co2+; core oligosaccharide lipid A; core oligosaccharide lipid A diphosphate; coprogen; coprogen unloaded (no Fe(III)); L-Carnitine; D-Carnitine; Cytosine; Cu+; Cu2+; Hydrogen cyanide; Cyanate; D-Cysteine; L-Cysteine; Cytidine; Deoxyadenosine; dAMP; Decanoate (n-C10:0); dCMP; Deoxycytidine; Dodecanoate (n-C12:0); dGMP; Deoxyguanosine; Dihydroxyacetone; dIMP; Deoxyinosine; Dimethyl sulfide; Dimethyl sulfoxide; Dopamine; doxorubicin; dTMP; dUMP; Deoxyuridine; (enterobacterial common antigen)x4 core oligosaccharide lipid A; phosphoethanolamine KDO(2)-lipid (A); Enterochelin; Ethanolamine; ethanesulfonate; Ethanol; D-Fructose 6-phosphate; Formaldehyde; Fe2+; Fe3+; Fe(III)dicitrate; ferric 2,3-dihydroxybenzoylserine; Fe(III)hydroxamate; Fe(III)hydoxamate, unloaded; Ferrichrome; Ferrichrome minus Fe(III); Fe-enterobactin; ferroxamine; ferroxamine minus Fe(3); Formate; D-Fructose; fructoselysine; D-Fructuronate; L-Fucose; Fumarate; fusidic acid; D-Glucose 1-phosphate; sn-Glycero-3-phosphocholine; sn-Glycero-3-phosphoethanolamine; Glycerophosphoglycerol; sn-Glycero-3-phospho-1-inositol; Glycerophosphoserine; D-Glucose 6-phosphate; D-Galactose; beta D-Galactose; alpha-D-Galactose 1-phosphate; D-Galactarate; D-Galactonate; L-Galactonate; Galactitol; D-Galacturonate; D-Glucosamine; D-Glucosamine 6-phosphate.

Boundary reactions, extracellular, closed by default: gamma-butyrobetaine; GDP; D-Glucose; D-Gluconate; D-Glucarate; D-Glucuronate; D-Glucuronate 1-phosphate; L-Glutamine; L-Glutamate; Glycine; D-Glyceraldehyde; Glycine betaine; Glycerol; (R)-Glycerate; Glycerol 2-phosphate; Glycerol 3-phosphate; Glycolate; GMP; Guanosine; Oxidized glutathione; Reduced glutathione; GTP; Guanine; H2; Hydrogen peroxide; Hydrogen sulfide; hepta-acylated core oligosaccharide lipid A (E. coli); hepta-acylated KDO(2)-lipid (A); Hexadecanoate (n-C16:0); Hexadecenoate (n-C16:1); Hg2+; L-Histidine; L-Homoserine; Hexanoate (n-C6:0); Hypoxanthine; L-Idonate; L-Isoleucine; IMP; Indole; myo-Inositol; Inosine; Isethionic acid; potassium; KDO(2)-lipid IV(A); D-Lactate; L-Lactate; Lactose; L-Leucine; KDO(2)-lipid (A); cold adapted KDO(2)-lipid (A); Lipoate; L-Lysine; L-Lyxose; D-Malate; L-Malate; Maltose; Maltohexaose; Maltopentaose; Maltotriose; Maltotetraose; D-Mannose; D-Mannose 6-phosphate; 2(alpha-D-Mannosyl)-D-glycerate; Melibiose; D-Methionine; L-Methionine; L-methionine-R-sulfoxide; L-Methionine Sulfoxide; magnesium; minocycline; myo-Inositol hexakisphosphate; S-Methyl-L-methionine; Mn2+; D-Mannitol; Molybdate; methanesulfonate; Nitrous oxide; Sodium; Nicotinate; Ammonium; nickel; NMN; Nitric oxide; Nitrite; Nitrate; novobiocin; (O16 antigen)x4 core oligosaccharide lipid A; O2; Superoxide anion; octadecanoate (n-C18:0); octadecenoate (n-C18:1); octanoate (n-C8:0); Ornithine; Orotate; Phenylacetaldehyde; Phenethylamine; L-Phenylalanine; Protoheme; Phosphate; (R)-Pantothenate; Propionate (n-C3:0); Propanal; Phenylpropanoate; Phosphonate; L-Proline; L-Prolinylglycine; psicoselysine; O-Phospho-L-serine; Putrescine; Pyridoxamine; Pyridoxal; Pyridoxine; Pyruvate; Quinate; alpha-D-Ribose 5-phosphate; rifampin; D-Ribose; L-Rhamnose; D-Sorbitol; Selenate; D-Serine; L-Serine; Shikimate; selenite; sulfur dioxide; Sulfite; Sulfate; Spermidine; Succinate; Sucrose; sulfoacetate; D-tartrate; L-tartrate; Taurine; Thiocyanate; Thiamin; L-Threonine; L-Threonine O-3-phosphate; Thymine; Thymidine; trimethylamine; Trimethylamine N-oxide; Trehalose; L-Tryptophan; Thiosulfate; tetradecanoate (n-C14:0); tetradecenoate (n-C14:1); tetracycline; tungstate; Tyramine.

Boundary reactions, extracellular, closed by default: L-Tyrosine; Phosphotyrosine; UDP-N-acetyl-D-glucosamine; UDP-N-acetyl-D-galactosamine; UDPglucose; UDPgalactose; UDP-D-glucuronate; UMP; Uracil; Urea; Uridine; L-Valine; Xanthine; Xanthosine 5'-phosphate; Xanthosine; D-Xylose; L-Xylulose; Zinc.

Boundary reactions, extracellular, leaves the system: 5-Methylthio-D-ribose; Acetate; CO2; H+; H2O; Methanol; carbon monoxide; Calcium; Cob(I)alamin; Chloride; Co2+; Cu2+; Fe2+; D-Glucose; potassium; magnesium; Mn2+; Molybdate; Ammonium; nickel; O2; Phosphate; Sulfate; Zinc.